One subsystem of KBase model GCF_000511305.1, a genome-scale metabolic model of Rhodococcus pyridinivorans SB3094: 5 reactions and 13 genes.
The model file names no subsystems; reactions are grouped by the subsystem or pathway that their identifiers have in BiGG, VMH, KEGG or MetaCyc, so a group may be only a fragment of its pathway.

reaction | equation | compartment | EC | gene rule | PMID
(S)-3-hydroxyacyl-CoA:NAD+ oxidoreductase | NAD + 4 H+ + (3S)-3-Hydroxyadipyl-CoA <=> NADH + 3-Oxoadipyl-CoA | cytosol | 1.1.1.157, 1.1.1.35 | Y013_RS09485 and Y013_RS16640 and Y013_RS17620 and Y013_RS16780 and Y013_RS06935 and Y013_RS11840 | -
4-hydroxy-2-oxopentanoate pyruvate-lyase (acetaldehyde-forming) | Pyruvate + Acetaldehyde <=> 4-Hydroxy-2-oxovalerate | cytosol | 4.1.3.39 | dmpG [Y013_RS15145] and dmpG [Y013_RS12155] | -
2-oxopent-4-enoate hydratase | H2O + Oxopent-4-enoate => 4-Hydroxy-2-oxovalerate | cytosol | 4.2.1.80 | Y013_RS15155 | -
L-Phenylalanine:2-oxoglutarate aminotransferase | 2-Oxoglutarate + L-Phenylalanine <=> L-Glutamate + Phenylpyruvate | cytosol | 2.6.1.1, 2.6.1.5, 2.6.1.57 | Y013_RS05240 and hisC [Y013_RS17210] | -
Phenylpyruvate:oxygen oxidoreductase (hydroxylating,decarboxylating) | O2 + Phenylpyruvate => CO2 + 2-Hydroxyphenylacetate | cytosol | 1.13.11.27 | Y013_RS13645 and Y013_RS09655 and hppD [Y013_RS12820] | -

Subsystem: Phenylalanine metabolism